One subsystem of 2047.689 (emmamglass/PATHGENN), a genome-scale metabolic model of Rothia dentocariosa: 5 reactions and 4 genes.
The model file names no subsystems; reactions are grouped by the subsystem or pathway that their identifiers have in BiGG, VMH, KEGG or MetaCyc, so a group may be only a fragment of its pathway.
Identifiers like rdn:HMPREF0733_11916 are KEGG genes, often of other species, which seem to stand in for this genome's matching genes.

1. 2-Hydroxybutyrate:NAD+ oxidoreductase, EC 1.1.1.27
   2-Hydroxybutyrate + NAD ⇌ 2-Oxobutyrate + NADH + H+  (cytosol)
   Genes: rdn:HMPREF0733_11916

2. ATP:propanoate phosphotransferase, EC 2.7.2.1, 2.7.2.15
   Propionate + ATP ⇌ ADP + Propionyl phosphate  (cytosol)
   Genes: rdn:HMPREF0733_10746

3. PTAALT-RXN, EC 2.3.1.-, 2.3.1.222, 2.3.1.8
   Phosphate + Propionyl-CoA ⇌ Propionyl phosphate + CoA  (cytosol)
   Genes: rdn:HMPREF0733_10759

4. ATP:propanoate adenyltransferase, EC 6.2.1.1, 6.2.1.17
   ATP + Propionate → Propionyladenylate + PPi  (cytosol)
   Genes: rdn:HMPREF0733_11149

5. Propionyladenylate:Coa Propionyltransferase, EC 6.2.1.1, 6.2.1.17
   CoA + Propionyladenylate ⇌ AMP + H+ + Propionyl-CoA  (cytosol)
   Genes: rdn:HMPREF0733_11149

Subsystem: Propanoate metabolism